Linoleate metabolism in Homo sapiens
Subsystem of recon3d_qflux_pre190612 (kemplab/FBA-pipeline), a genome-scale metabolic model of Homo sapiens. It holds 33 reactions and 58 genes.

1. Microsomal Epoxide Hydrolase, EC 3.3.2.9
   H2O + 9,10-Epoxyoctadecenoic acid (9(10)-EpOME) ⇌ 9,10-Hydroxyoctadec-12(Z)-Enoate  (cytosol)
   Genes: EPHX2
   KEGG R07122

2. Glucuronosyltransferase, EC 2.4.1.17
   Uridine-5'-Diphosphate-Glucuronate + 9,10-Hydroxyoctadec-12(Z)-Enoate → H+ + Uridine Diphosphate + 9-Hydroxy-10-O-D-Glucuronoside-12Z-Octadecenoate  (cytosol)
   Genes: UGT1A1

3. Glucuronosyltransferase, EC 2.4.1.17
   Uridine-5'-Diphosphate-Glucuronate + 9,10-Hydroxyoctadec-12(Z)-Enoate → H+ + Uridine Diphosphate + 10-Hydroxy-Octadec-12Z-Enoate-9-Beta-D-Glucuronide  (cytosol)
   Genes: UGT1A1

4. RE3409, EC 4.2.1.17
   Oxygen + Linoleate → 11-Hydroperoxyoctadeca-9,12-Dienoic Acid  (cytosol)

5. RE3410C, EC 4.2.1.17
   9,10-12,13-Diepoxy-Octadecanoate → H+ + 12,13-Epoxy-9-Alkoxy-10E-Octadecenoate  (cytosol)

6. RE3408C, EC 3.1.2.2
   H+ + 12,13-Epoxy-9-Alkoxy-10E-Octadecenoate ⇌ Trans-4,5-Epoxy-2(E)-Decenal + Octanoate Radical  (cytosol)

7. HMR_2447, EC 3.1.2.14, 2.3.1.85
   12,13-Epoxy-9-Alkoxy-10E-Octadecenoate + Hydroxide Ion + Ferricytochrome C ⇌ 12,13-Epoxy-9-Hydroperoxy-10E-Octadecenoate + Ferrocytochrome C  (cytosol)

8. HMR_2443, EC 2.3.1.85
   13-L-Hydroperoxylinoleic Acid + Ferricytochrome C ⇌ H+ + 13-Oxy Radical-Octadecadienoate + Ferrocytochrome C  (cytosol)

9. RE3414C, EC 6.2.1.3
   13-Oxy Radical-Octadecadienoate ⇌ Pentyl Radical + 13-Oxo-9Z,11E-Tridecadienoate  (cytosol)

10. RE3415C, EC 1.2.1.3
   13-Oxy Radical-Octadecadienoate ⇌ 12,13-Epoxylinoleic Acid Radical  (cytosol)

11. RE3407C, EC 3.1.2.2
   Oxygen + L-Ascorbate + 12,13-Epoxylinoleic Acid Radical → Monodehydroascorbate + 12,13-Epoxy-9-Hydroperoxy-10E-Octadecenoate  (cytosol)

12. RE3412C, EC 6.2.1.3
   Oxygen + 9,10-12,13-Diepoxy-Octadecanoate → 1-Hydroperoxy-8-Carboxyoctyl 3,4-Epoxynon-(2E)-Enyl Ether  (cytosol)

13. RE3417, EC 1.2.1.3
   1-Hydroperoxy-8-Carboxyoctyl 3,4-Epoxynon-(2E)-Enyl Ether ⇌ 3 H+ + 3,4-Epoxynonanal + Azelaic Acid  (cytosol)

14. RE3420, EC 1.2.1.3
   1-Hydroperoxy-8-Carboxyoctyl 3,4-Epoxynon-(2E)-Enyl Ether ⇌ 5 H+ + 4-Oxo-2-Nonenal + Azelaic Acid  (cytosol)

15. RE2346
   4-Hydroperoxy-2-Nonenal ⇌ H2O + 4-Oxo-2-Nonenal  (cytosol)

16. RE3413, EC 6.2.1.3
   4-Hydroxy-2-Nonenal ⇌ 3,4-Epoxynonanal  (cytosol)

17. HMR_2437, EC 3.1.2.14, 2.3.1.85
   Oxygen + Linoleate → (10E,12Z)-(9S)-9-Hydroperoxyoctadeca-10,12-Dienoic Acid  (cytosol)

18. Prostaglandin-Endoperoxide Synthase, EC 1.14.99.1
   H+ + NADPH + (10E,12Z)-(9S)-9-Hydroperoxyoctadeca-10,12-Dienoic Acid ⇌ H2O + NADP+ + 9-Hydroxyoctadecadienoate  (cytosol)
   Genes: (PTGS1) or (PTGS2)

19. Linoleate 13S-Lipoxygenase, EC 1.13.11.12, 1.13.11.33
   Oxygen + Linoleate → H+ + 13-L-Hydroperoxylinoleic Acid  (cytosol)
   Genes: (ALOX15) or (ALOX15B)
   KEGG R03626

20. RE3411, EC 6.2.1.3
   H2O + H+ + 13-L-Hydroperoxylinoleic Acid ⇌ 4-Hydroperoxy-2-Nonenal + Nonanoic Acid  (cytosol)

21. Glutathione Peroxidase, EC 1.11.1.9
   2 H+ + NADPH + 13-L-Hydroperoxylinoleic Acid → H2O + NADP+ + (9Z,11E)-(13S)-13-Hydroxyoctadeca-9,11-Dienoic Acid  (cytosol)
   Genes: (GPX6) or (GPX1) or (GPX2) or (GPX3) or (GPX4) or (GPX5) or (GPX7) or (GPX8) or (PRDX6)

22. Unspecific Monooxygenase, EC 1.14.14.1
   Oxygen + H+ + NADPH + Linoleate → H2O + NADP+ + 9,10-Epoxyoctadecenoic acid (9(10)-EpOME)  (endoplasmic reticulum)
   Genes: (CYP4F8) or (CYP2U1) or (CYP1A1) or (CYP1A2) or (CYP1B1) or (CYP2A6) or (CYP2A7) or (CYP3A7) or (CYP2A13) or (CYP2B6) or (CYP2C19) or (CYP2C8) or (CYP2C9) or (CYP2C18) or (CYP2D6) or (CYP2E1) or (CYP2F1) or (CYP2J2) or (CYP3A4) or (CYP3A5) or (CYP4B1) or (CYP19A1) or (CYP4Z1) or (CYP4X1) or (CYP2S1) or (CYP4F11) or (CYP3A43) or (CYP4F12)
   KEGG R07055

23. Microsomal Epoxide Hydrolase, EC 3.3.2.9
   H2O + 9,10-Epoxyoctadecenoic acid (9(10)-EpOME) ⇌ 9,10-Hydroxyoctadec-12(Z)-Enoate  (endoplasmic reticulum)
   Genes: EPHX1

24. Glucuronosyltransferase, EC 2.4.1.17
   Uridine-5'-Diphosphate-Glucuronate + 9,10-Hydroxyoctadec-12(Z)-Enoate → H+ + Uridine Diphosphate + 9-Hydroxy-10-O-D-Glucuronoside-12Z-Octadecenoate  (endoplasmic reticulum)
   Genes: (UGT2B11) or (UGT2B28) or (UGT1A10) or (UGT1A7) or (UGT1A6) or (UGT1A5) or (UGT1A9) or (UGT1A4) or (UGT1A1) or (UGT1A3) or (UGT2B4) or (UGT2B7) or (UGT2B10) or (UGT2B15) or (UGT2B17)

25. Glucuronosyltransferase, EC 2.4.1.17
   Uridine-5'-Diphosphate-Glucuronate + 9,10-Hydroxyoctadec-12(Z)-Enoate → H+ + Uridine Diphosphate + 10-Hydroxy-Octadec-12Z-Enoate-9-Beta-D-Glucuronide  (endoplasmic reticulum)
   Genes: (UGT2B11) or (UGT2B28) or (UGT1A10) or (UGT1A7) or (UGT1A6) or (UGT1A5) or (UGT1A9) or (UGT1A4) or (UGT1A1) or (UGT1A3) or (UGT2B4) or (UGT2B7) or (UGT2B10) or (UGT2B15) or (UGT2B17)

26. Unspecific Monooxygenase, EC 1.14.14.1
   Oxygen + H+ + NADPH + Linoleate → H2O + NADP+ + (9Z)-12,13-Epoxyoctadecenoic acid (12(13)-EpOME)  (cytosol)
   Genes: (CYP4F8) or (CYP2U1) or (CYP1A1) or (CYP1A2) or (CYP1B1) or (CYP2A6) or (CYP2A7) or (CYP3A7) or (CYP2A13) or (CYP2B6) or (CYP2C19) or (CYP2C8) or (CYP2C9) or (CYP2C18) or (CYP2D6) or (CYP2E1) or (CYP2F1) or (CYP2J2) or (CYP3A4) or (CYP3A5) or (CYP4B1) or (CYP19A1) or (CYP4Z1) or (CYP4X1) or (CYP2S1) or (CYP4F11) or (CYP3A43) or (CYP4F12)
   KEGG R07056

27. Microsomal Epoxide Hydrolase, EC 3.3.2.9
   H2O + (9Z)-12,13-Epoxyoctadecenoic acid (12(13)-EpOME) ⇌ 12,13-Hydroxyoctadec-9(Z)-Enoate  (cytosol)
   Genes: EPHX2

28. Glucuronosyltransferase, EC 2.4.1.17
   Uridine-5'-Diphosphate-Glucuronate + 12,13-Hydroxyoctadec-9(Z)-Enoate → H+ + Uridine Diphosphate + 12-Hydroxy-13-O-D-Glucuronoside-Octadec-9Z-Enoate  (cytosol)
   Genes: UGT1A1

29. Glucuronosyltransferase, EC 2.4.1.17
   Uridine-5'-Diphosphate-Glucuronate + 12,13-Hydroxyoctadec-9(Z)-Enoate → H+ + Uridine Diphosphate + 12-O-D-Glucuronoside-13-Hydroxyoctadec-9Z-Enoate  (cytosol)
   Genes: UGT1A1

30. Unspecific Monooxygenase, EC 1.14.14.1
   Oxygen + H+ + NADPH + Linoleate → H2O + NADP+ + (9Z)-12,13-Epoxyoctadecenoic acid (12(13)-EpOME)  (endoplasmic reticulum)
   Genes: (CYP4F8) or (CYP2U1) or (CYP1A1) or (CYP1A2) or (CYP1B1) or (CYP2A6) or (CYP2A7) or (CYP3A7) or (CYP2A13) or (CYP2B6) or (CYP2C19) or (CYP2C8) or (CYP2C9) or (CYP2C18) or (CYP2D6) or (CYP2E1) or (CYP2F1) or (CYP2J2) or (CYP3A4) or (CYP3A5) or (CYP4B1) or (CYP19A1) or (CYP4Z1) or (CYP4X1) or (CYP2S1) or (CYP4F11) or (CYP3A43) or (CYP4F12)
   KEGG R07056

31. Microsomal Epoxide Hydrolase, EC 3.3.2.9
   H2O + (9Z)-12,13-Epoxyoctadecenoic acid (12(13)-EpOME) ⇌ 12,13-Hydroxyoctadec-9(Z)-Enoate  (endoplasmic reticulum)
   Genes: EPHX1

32. Glucuronosyltransferase, EC 2.4.1.17
   Uridine-5'-Diphosphate-Glucuronate + 12,13-Hydroxyoctadec-9(Z)-Enoate → H+ + Uridine Diphosphate + 12-Hydroxy-13-O-D-Glucuronoside-Octadec-9Z-Enoate  (endoplasmic reticulum)
   Genes: (UGT2B11) or (UGT2B28) or (UGT1A10) or (UGT1A7) or (UGT1A6) or (UGT1A5) or (UGT1A9) or (UGT1A4) or (UGT1A1) or (UGT1A3) or (UGT2B4) or (UGT2B7) or (UGT2B10) or (UGT2B15) or (UGT2B17)

33. Glucuronosyltransferase, EC 2.4.1.17
   Uridine-5'-Diphosphate-Glucuronate + 12,13-Hydroxyoctadec-9(Z)-Enoate → H+ + Uridine Diphosphate + 12-O-D-Glucuronoside-13-Hydroxyoctadec-9Z-Enoate  (endoplasmic reticulum)
   Genes: (UGT2B11) or (UGT2B28) or (UGT1A10) or (UGT1A7) or (UGT1A6) or (UGT1A5) or (UGT1A9) or (UGT1A4) or (UGT1A1) or (UGT1A3) or (UGT2B4) or (UGT2B7) or (UGT2B10) or (UGT2B15) or (UGT2B17)

Genes: EPHX2, EPHX1, UGT1A1, UGT2B11, UGT2B28, UGT1A10, UGT1A7, UGT1A6, UGT1A5, UGT1A9, UGT1A4, UGT1A3, UGT2B4, UGT2B7, UGT2B10, UGT2B15, UGT2B17, PTGS1, PTGS2, ALOX15, ALOX15B, GPX6, GPX1, GPX2, GPX3, GPX4, GPX5, GPX7, GPX8, PRDX6, CYP4F8, CYP2U1, CYP1A1, CYP1A2, CYP1B1, CYP2A6, CYP2A7, CYP3A7, CYP2A13, CYP2B6, CYP2C19, CYP2C8, CYP2C9, CYP2C18, CYP2D6, CYP2E1, CYP2F1, CYP2J2, CYP3A4, CYP3A5, CYP4B1, CYP19A1, CYP4Z1, CYP4X1, CYP2S1, CYP4F11, CYP3A43, CYP4F12